One subsystem of AGORA2 Blautia nov ERR2221143, a genome-scale metabolic model of Blautia nov ERR2221143, version 2.01: 8 reactions and 8 genes.

reaction | equation | compartment | EC | gene rule | PMID
N-acetylglutamate synthase | Acetyl-CoA + L-glutamate → N-acetyl-L-glutamate(2-) + CoA + H+ | cytosol | 2.3.1.1 | ERR2221143.contigs.RAST.CDS.1497 | -
Acetylornithine deacetylase, reversible | N(2)-acetyl-L-ornithine + H2O ⇌ Acetate + Ornithine | cytosol | 3.5.1.14, 3.5.1.16 | ERR2221143.contigs.RAST.CDS.1756 | -
ornithine carbamoyltransferase | Carbamoyl phosphate + Ornithine ⇌ L-citrulline + H+ + phosphate | cytosol | 2.1.3.3 | ERR2221143.contigs.RAST.CDS.603 or ERR2221143.contigs.RAST.CDS.1755 | -
Ornithine Decarboxylase | H+ + Ornithine → CO2 + Putrescine | cytosol | 4.1.1.17 | ERR2221143.contigs.RAST.CDS.913 | -
Spermidine Synthase | S-Adenosylmethioninamine + Putrescine → 5-Methylthioadenosine + H+ + Spermidine | cytosol | 2.5.1.16 | ERR2221143.contigs.RAST.CDS.1634 | -
N-acetyl-g-glutamyl-phosphate reductase | 2-acetamido-5-oxopentanoate + NADP+ + phosphate ⇌ N-acetyl-L-gamma-glutamyl phosphate(3-) + H+ + NADPH | cytosol | 1.2.1.38 | ERR2221143.contigs.RAST.CDS.1496 | -
Arginase | L-arginine + H2O → Ornithine + Urea | cytosol | 3.5.3.1 | ERR2221143.contigs.RAST.CDS.1373 | -
L-Glutamate 5-Semialdehyde Dehydratase (Spontaneous) | L-Glutamate 5-semialdehyde → 1-Pyrroline-5-carboxylate + H2O + H+ | cytosol | - | - | -

Genes: ERR2221143.contigs.RAST.CDS.1497, ERR2221143.contigs.RAST.CDS.1756, ERR2221143.contigs.RAST.CDS.1496, ERR2221143.contigs.RAST.CDS.1373, ERR2221143.contigs.RAST.CDS.603, ERR2221143.contigs.RAST.CDS.1755, ERR2221143.contigs.RAST.CDS.913, ERR2221143.contigs.RAST.CDS.1634

Subsystem: Urea cycle